Sesquiterpenoid and triterpenoid biosynthesis in Burkholderia cenocepacia (strain HI2424)
Subsystem of Path2Models BMID000000141155, a genome-scale metabolic model of Burkholderia cenocepacia (strain HI2424). It holds 6 reactions and 8 genes.
The model assigns no subsystems; reactions are grouped by the KEGG pathway of their KEGG reaction, so a group may be only a fragment of its pathway. Arrows are two-way because the pipeline did not curate directions.

- 2 Farnesyl diphosphate <=> diphosphate(3-) + presqualene diphosphate in the intracellular. farnesyl-diphosphate:farnesyl-diphosphate farnesyltransferase (EC 2.5.1.-, 2.5.1.103, 2.5.1.21, 2.5.1.96), encoded by Bcen2424_4262 or MetaCyc_GHR7_4336_MONOMER or MetaCyc_GHR7_5761_MONOMER or MetaCyc_GHR7_1984_MONOMER. KEGG R00702.
- H(+) + presqualene diphosphate + NADPH <=> diphosphate(3-) + squalene + NADP(+) in the intracellular. presqualene-diphosphate diphosphate-lyase (reducing, squalene-forming) (EC 1.3.1.-, 1.3.1.96, 2.5.1.21), encoded by Bcen2424_4262 or MetaCyc_GHR7_4336_MONOMER or MetaCyc_GHR7_5761_MONOMER or MetaCyc_GHR7_1984_MONOMER. KEGG R02872.
- H(+) + squalene + dioxygen + NADPH <=> (S)-2,3-epoxysqualene + H2O + NADP(+) in the intracellular. squalene,NADPH:oxygen oxidoreductase (2,3-epoxidizing) (EC 1.14.13.132, 1.14.99.7), no gene assigned. KEGG R02874.
- H(+) + (2E,6E)-farnesal + NADPH <=> (2E,6E)-farnesol + NADP(+) in the intracellular. 2-trans,6-trans-farnesol:NADP+ 1-oxidoreductase (EC 1.1.1.216), no gene assigned. KEGG R03264.
- squalene <=> hop-22(29)-ene in the intracellular. squalene mutase (cyclizing) (EC 5.4.99.17), encoded by Bcen2424_5679 or Bcen2424_6062 or MetaCyc_GHR7_6142_MONOMER or MetaCyc_GHR7_5759_MONOMER. KEGG R07322.
- H2O + squalene <=> hopan-22-ol in the intracellular. squalene mutase (cyclizing) (EC 4.2.1.129, 5.4.99.17), encoded by Bcen2424_5679 or Bcen2424_6062. KEGG R07323.

Genes: Bcen2424_4262, MetaCyc_GHR7_4336_MONOMER, MetaCyc_GHR7_5761_MONOMER, MetaCyc_GHR7_1984_MONOMER, Bcen2424_5679, Bcen2424_6062, MetaCyc_GHR7_6142_MONOMER, MetaCyc_GHR7_5759_MONOMER